One subsystem of Path2Models BMID000000140449, a genome-scale metabolic model of Salmonella choleraesuis (strain SC-B67): 1 reaction and 1 gene.
The model assigns no subsystems; reactions are grouped by the KEGG pathway of their KEGG reaction, so a group may be only a fragment of its pathway. Arrows are two-way because the pipeline did not curate directions.

- Dimethylallyl diphosphate + polynucleotide ⇌ diphosphate(3-) + tRNA containing 6-isopentenyladenosine in the intracellular. delta2-isopentenyl-diphosphate:tRNA isopentenyltransferase (EC 2.5.1.75, 2.5.1.8), encoded by SC4236.

Subsystem: Zeatin biosynthesis